One subsystem of filtered-Reactions.tbl (DriesClose/Validation-PaRMMoSaHN), a genome-scale metabolic model of an organism or community that the file does not name: 17 reactions and 2 genes.

reaction | equation | compartment | EC | gene rule | PMID
ATP:2'-deoxy-5-hydroxymethylcytidine-5'-diphosphate phosphotransferase | ATP + 2'-Deoxy-5-hydroxymethylcytidine-5'-diphosphate ⇌ ADP + 2'-Deoxy-5-hydroxymethylcytidine-5'-triphosphate | cytosol | 2.7.4.6 | NOEMGP_16245 | -
ATP:UDP phosphotransferase | ATP + UDP ⇌ ADP + UTP | cytosol | 2.7.4.6 | NOEMGP_16245 | -
ATP:GDP phosphotransferase | ATP + GDP ⇌ ADP + GTP | cytosol | 2.7.4.6 | NOEMGP_16245 | -
ATP:nucleoside-diphosphate phosphotransferase | ATP + NDP ⇌ ADP + NTP | cytosol | 2.7.4.6 | NOEMGP_16245 | -
ATP:CDP phosphotransferase | ATP + CDP ⇌ ADP + CTP | cytosol | 2.7.4.6 | NOEMGP_16245 | -
ATP:IDP phosphotransferase | ATP + IDP ⇌ ADP + ITP | cytosol | 2.7.4.6 | NOEMGP_16245 | -
ATP:dTDP phosphotransferase | ATP + dTDP ⇌ ADP + TTP | cytosol | 2.7.4.6 | NOEMGP_16245 | -
ATP:dIDP phosphotransferase | ATP + dIDP ⇌ ADP + dITP | cytosol | 2.7.4.6 | NOEMGP_16245 | -
ATP:dADP phosphotransferase | ATP + dADP ⇌ ADP + dATP | cytosol | 2.7.4.6 | NOEMGP_16245 | -
ATP:dGDP phosphotransferase | ATP + dGDP ⇌ ADP + dGTP | cytosol | 2.7.4.6 | NOEMGP_16245 | -
ATP:dCDP phosphotransferase | ATP + dCDP ⇌ ADP + dCTP | cytosol | 2.7.4.6 | NOEMGP_16245 | -
ATP:dUDP phosphotransferase | ATP + dUDP ⇌ ADP + dUTP | cytosol | 2.7.4.6 | NOEMGP_16245 | -
2'-Deoxyadenosine 5'-diphosphate:oxidized-thioredoxin 2'-oxidoreductase | ADP + trdrd → H2O + dADP + trdox | cytosol | 1.17.4.1 | NOEMGP_02155 | -
2'-Deoxyribonucleoside diphosphate:oxidized-thioredoxin 2'-oxidoreductase | H2O + trdox + 2'-Deoxyribonucleoside diphosphate ⇌ trdrd + Ribonucleoside diphosphate | cytosol | 1.17.4.1 | NOEMGP_02155 | -
2'-Deoxyguanosine 5'-diphosphate:oxidized-thioredoxin 2'-oxidoreductase | GDP + trdrd → H2O + dGDP + trdox | cytosol | 1.17.4.1 | NOEMGP_02155 | -
2'-Deoxyuridine 5'-diphosphate:oxidized-thioredoxin 2'-oxidoreductase | UDP + trdrd → H2O + dUDP + trdox | cytosol | 1.17.4.1 | NOEMGP_02155 | -
2'-Deoxycytidine diphosphate:oxidized-thioredoxin 2'-oxidoreductase | CDP + trdrd → H2O + dCDP + trdox | cytosol | 1.17.4.1 | NOEMGP_02155 | -

Subsystem: pyrimidine deoxyribonucleotides biosynthesis from CTP